One subsystem of AGORA2 Bacillus atrophaeus Detrick 1, a genome-scale metabolic model of Bacillus atrophaeus Detrick 1, version 2.01: 12 reactions and 23 genes.

1. 2-Hydroxy-3-oxoadipate glyoxylate-lyase (carboxylating)
   2-Hydroxy-3-oxoadipate + CO2 <=> 2-Oxoglutarate + glyoxylate + H+  (cytosol)
   Genes: WP_003324914.1 or BATRDET1_RS09125

2. glu-L[c]:ferredoxin oxidoreductase (transaminating), EC 1.4.7.1
   Oxidized ferredoxin + 2 L-glutamate <=> 2-Oxoglutarate + Reduced ferredoxin + L-glutamine  (cytosol)
   Genes: 720556.3.859_5.peg

3. Glyoxylate Oxidase
   glyoxylate + H2O + NAD+ => 2 H+ + NADH + oxalate(2-)  (cytosol)
   Genes: WP_003326441.1 or BATRDET1_RS02835 or BATRDET1_RS17985 or WP_003327962.1 or BATRDET1_RS19695 or WP_003326192.1 or WP_003328354.1 or BATRDET1_RS04515

4. Glycolate dehydrogenase (NAD), EC 1.1.1.26
   glyoxylate + H+ + NADH => glycolate + NAD+  (cytosol)
   Genes: (BATRDET1_RS16725 and (BATRDET1_RS16725 or BATRDET1_RS19560)) or BATRDET1_RS16725

5. Glycolate oxidase, EC 1.1.3.15
   glycolate + O2 => glyoxylate + Hydrogen peroxide  (cytosol)
   Genes: WP_003325165.1 or (unknown gene and BATRDET1_RS15805)

6. Glycolate Dehydrogenase (NADP), EC 1.1.1.79
   glyoxylate + H+ + NADPH => glycolate + NADP+  (cytosol)
   Genes: BATRDET1_RS16725 and (BATRDET1_RS19560 or BATRDET1_RS16725)

7. Formate Dehydrogenase, EC 1.2.1.2
   Formate + NAD+ => CO2 + NADH  (cytosol)
   Genes: (BATRDET1_RS12510 or BATRDET1_RS05695) or (BATRDET1_RS19565 or BATRDET1_RS18560) or BATRDET1_RS03380

8. (R,R)-tartrate carboxy-lyase (D-glycerate-forming), EC 4.1.1.73
   H+ + L-tartrate <=> CO2 + D-glycerate  (cytosol)
   Genes: BATRDET1_RS18425 and BATRDET1_RS18425

9. tartronate semialdehyde reductase, NADP, EC 1.1.1.60
   2-Hydroxy-3-oxopropanoate + H+ + NADPH <=> D-glycerate + NADP+  (cytosol)
   Genes: BATRDET1_RS06640 or BATRDET1_RS06640

10. tartrate dehydrogenase, EC 1.1.1.93
   NAD+ + L-tartrate <=> H+ + NADH + Oxaloglycolate  (cytosol)
   Genes: (BATRDET1_RS18425 and BATRDET1_RS18425) or (WP_013390714.1 or BATRDET1_RS18425)

11. meso-Tartaric acid:NAD+ oxidoreductase, EC 1.1.1.93
   NAD+ + meso-Tartrate <=> H+ + NADH + Oxaloglycolate  (cytosol)
   Genes: (BATRDET1_RS18425 and BATRDET1_RS18425) or (BATRDET1_RS18425 or WP_013390714.1)

12. tartronate semialdehyde reductase irreversible
   2-Hydroxy-3-oxopropanoate + H+ + NADH => D-glycerate + NAD+  (cytosol)
   Genes: BATRDET1_RS06640 or BATRDET1_RS06640

Subsystem: Glyoxylate and dicarboxylate metabolism